One subsystem of AGORA 1.03 Porphyromonas endodontalis ATCC 35406, a genome-scale metabolic model of Porphyromonas endodontalis ATCC 35406: 14 reactions and 14 genes.

1. Carbamoyl-Phosphate Synthase (Glutamine-Hydrolysing), EC 6.3.5.5
   2 ATP + L-glutamine + H2O + Bicarbonate -> 2 ADP + Carbamoyl phosphate + L-glutamate(1-) + 2 H+ + phosphate  (cytosol)
   Genes: 553175.3.peg.1377 or 553175.3.peg.1378

2. aspartate carbamoyltransferase, EC 2.1.3.2
   L-aspartate(1-) + Carbamoyl phosphate -> N-Carbamoyl-L-aspartate + H+ + phosphate  (cytosol)
   Genes: 553175.3.peg.899

3. Dihydroorotase, EC 3.5.2.3
   (S)-dihydroorotate + H2O <-> N-Carbamoyl-L-aspartate + H+  (cytosol)
   Genes: 553175.3.peg.21

4. CTP Synthase (Glutamine), EC 6.3.4.2
   ATP + L-glutamine + H2O + UTP -> ADP + CTP + L-glutamate(1-) + 2 H+ + phosphate  (cytosol)
   Genes: 553175.3.peg.1381 or 553175.3.peg.1382

5. dihydoorotic acid dehydrogenase (quinone8)
   (S)-dihydroorotate + Ubiquinone-8 -> Orotate + Ubiquinol-8  (cytosol)
   Genes: 553175.3.peg.1290 or 553175.3.peg.1291

6. Orotidine-5-phosphate pyrophosphate phosphoribosyltransferase
   Orotate + 5-Phospho-alpha-D-ribose 1-diphosphate -> Orotidine 5-phosphate + Diphosphate  (cytosol)
   Genes: 553175.3.peg.1261

7. Orotidine-5-Phosphate Decarboxylase, EC 4.1.1.23
   H+ + Orotidine 5-phosphate -> CO2 + UMP  (cytosol)
   Genes: 553175.3.peg.1467

8. dihydroorotic acid (menaquinone-8)
   (S)-dihydroorotate + Menaquinone 8 -> Menaquinol 8 + Orotate  (cytosol)
   Genes: 553175.3.peg.1290 or 553175.3.peg.1291

9. thymidine kinase GTPThymidine
   GTP + Thymidine -> dTMP + GDP + H+  (cytosol)

10. Uridine Kinase (ATP:Uridine), EC 2.7.1.213, 2.7.1.48
   ATP + Uridine -> ADP + H+ + UMP  (cytosol)
   Genes: g.2242.peg.271

11. uridine kinase (GTP:Uridine), EC 2.7.1.48
   GTP + Uridine -> GDP + H+ + UMP  (cytosol)
   Genes: g.2242.peg.271

12. Urik3, EC 2.7.1.48
   ITP(3-) + Uridine -> H+ + IDP(3-) + UMP  (cytosol)
   Genes: g.2242.peg.271

13. uridine kinase (dTTP:Uridine)
   dTTP + Uridine -> dTDP + H+ + UMP  (cytosol)

14. yUMP synthetase
   alpha-D-Ribose 5-phosphate + uracil <-> H2O + Pseudouridine 5-phosphate  (cytosol)
   Genes: (unknown gene and g.2242.peg.1339) or (unknown gene and g.2242.peg.466 and unknown genes and g.2242.peg.745 and unknown gene)

Genes: 553175.3.peg.899, 553175.3.peg.1377, 553175.3.peg.1378, 553175.3.peg.1381, 553175.3.peg.1382, 553175.3.peg.1290, 553175.3.peg.1291, 553175.3.peg.21, 553175.3.peg.1467, 553175.3.peg.1261, g.2242.peg.271, g.2242.peg.1339, g.2242.peg.466, g.2242.peg.745

Subsystem: Pyrimidine synthesis